Lipopolysaccharide biosynthesis in an organism or community that the file does not name
Subsystem of Bacteroides_SEED_model (zimmmermann-kogadeeva-group/GEMsembler), a genome-scale metabolic model of an organism or community that the file does not name. It holds 18 reactions and 12 genes.
The model file names no subsystems; reactions are grouped by the subsystem or pathway that their identifiers have in BiGG, VMH, KEGG or MetaCyc, so a group may be only a fragment of its pathway.

reaction | equation | compartment | EC | gene rule | PMID
rxn02331_c0: phosphoenolpyruvate D arabinose 5 phosphate C 1 carboxyvinyltransferase phosphate hydrolysing 2 carboxy 2 oxoethyl forming | H2O + Phosphoenolpyruvate + D-Arabinose5-phosphate => Phosphate + 3-Deoxy-D-manno-octulosonate8-phosphate | cytosol_0 | 2.5.1.55, 4.1.2.16 | WP_005828848.1 | -
rxn02404_c0: 3-Deoxy-D-manno-octulosonate-8-phosphate 8-phosphohydrolase | H2O + 3-Deoxy-D-manno-octulosonate8-phosphate => Phosphate + KDO | cytosol_0 | 3.1.3.45 | WP_005826358.1 | -
rxn02405_c0: CTP:3-deoxy-D-manno-octulosonate cytidylyltransferase | CTP + KDO => PPi + H+ + CMP-KDO | cytosol_0 | 2.7.7.38 | WP_005829071.1 or WP_005824038.1 | -
rxn03182_c0: CMP 3 deoxy D manno oct 2 ulosonate lipid IVA 3 deoxy D manno oct 2 ulosonate transferase | CMP-KDO + Lipid IV(A) => KDO-lipid IV(A) + CMP + H+ | cytosol_0 | 2.4.99.12 | unknown gene | -
rxn03439_c0: CMP 3 deoxy D manno oct 2 ulosonate KDO lipid IVA 3 deoxy D manno oct 2 ulosonate transferase | CMP-KDO + KDO-lipid IV(A) => H+ + CMP + kdo2-lipid iva | cytosol_0 | 2.4.99.13 | unknown gene | -
rxn06865_c0: Endotoxin Synthesis (lauroyl transferase) | kdo2-lipid iva + Dodecanoyl-ACP => Lauroyl-KDO2-lipid IV(A) + ACP | cytosol_0 | 2.3.1.-, 2.3.1.241 | WP_008664096.1 | -
rxn06848_c0: Endotoxin Synthesis (myristoyl transferase) | Myristoyl-ACP + Lauroyl-KDO2-lipid IV(A) => kdo2-lipid a + ACP | cytosol_0 | 2.3.1.- | unknown gene | -
rxn06729_c0: 3 Hydroxytetradecanoly acyl carrier protein UDP N acetyl glucosamine 3 O 3 hydroxytetradecanoyltransferase | UDP-N-acetylglucosamine + H+ + HMA => UDP-3-O-(beta-hydroxymyristoyl)-N-acetylglucosamine + ACP | cytosol_0 | 2.3.1.129 | WP_005826023.1 or WP_005823711.1 | -
rxn03146_c0: UDP 3 O 3R 3 hydroxymyristoyl N acetylglucosamine amidohydrolase | H2O + UDP-3-O-(beta-hydroxymyristoyl)-N-acetylglucosamine <=> Acetate + UDP-3-O-(beta-hydroxymyristoyl)-D-glucosamine | cytosol_0 | 3.5.1.108 | WP_005823709.1 | -
rxn06723_c0: 3R 3 hydroxymyristoyl acyl carrier protein UDP 3 O 3R 3 hydroxymyristoyl alpha D glucosamine N acetyltransferase | UDP-3-O-(beta-hydroxymyristoyl)-D-glucosamine + HMA => UDP-2,3-bis(3-hydroxytetradecanoyl)glucosamine + ACP | cytosol_0 | 2.3.1.191 | WP_005823705.1 | -
rxn03159_c0: UDP 2 3 bis3 hydroxytetradecanoylglucosamine 2 3 bis 3 hydroxytetradecanoyl alpha D glucosaminyl 1 phosphate 2 3 bis3 hydroxytetradecanoyl glucosaminyltransferase | UDP-2,3-bis(3-hydroxytetradecanoyl)glucosamine + Lipid X <=> UDP + Lipid A disaccharide | cytosol_0 | 2.4.1.182 | WP_005824044.1 | -
rxn03181_c0: ATP 2 3 2 3 tetrakis3 hydroxytetradecanoyl D glucosaminyl beta D 1 6 glucosaminyl alpha phosphate 4 O phosphotransferase | ATP + Lipid A disaccharide <=> ADP + H+ + Lipid IV(A) | cytosol_0 | 2.7.1.130 | WP_005828669.1 | -
rxn03130_c0: UDP 2 3 bis3R 3 hydroxymyristoyl alpha D glucosamine 2 3 bis3R 3 hydroxymyristoyl beta D glucosaminyl 1 phosphate phosphohydrolase | H2O + UDP-2,3-bis(3-hydroxytetradecanoyl)glucosamine => 2 H+ + UMP + Lipid X | cytosol_0 | 3.6.1.54 | WP_005824878.1 | -
rxn03917_c0: D glycero beta D manno heptose 7 phosphate aldose ketose isomerase | Sedoheptulose7-phosphate => D-Glycero-D-manno-heptose7-phosphate | cytosol_0 | 5.3.1.28 | unknown gene | -
rxn03918_c0: ATP D glycero beta D manno heptose 7 phosphate 1 phosphotransferase | ATP + D-Glycero-D-manno-heptose7-phosphate => D-Glycero-D-manno-heptose1-7-bisphosphate + ADP + H+ | cytosol_0 | 2.7.1.167 | unknown gene | -
rxn03919_c0: D glycero beta D manno heptose 1 7 bisphosphate 7 phosphohydrolase | H2O + D-Glycero-D-manno-heptose1-7-bisphosphate => D-Glycero-D-manno-heptose1-phosphate + Phosphate | cytosol_0 | 3.1.3.82 | unknown gene | -
rxn03916_c0: ATP D glycero beta D manno heptose 1 phosphate adenylyltransferase | ATP + D-Glycero-D-manno-heptose1-phosphate => PPi + ADP-D-glycero-D-manno-heptose | cytosol_0 | 2.7.7.70 | unknown gene | -
rxn03511_c0: ADP-D-glycero-D-manno-heptose 6-epimerase | ADP-D-glycero-D-manno-heptose => ADP-L-glycero-D-manno-heptose | cytosol_0 | 5.1.3.20 | unknown gene | -